GCF_020709535.1 (pascalaldo/bigg_models_data): Nucleotides and nucleic acids
Organism: an organism or community that the file does not name
7 reactions and 3 genes.
The model file names no subsystems; reactions are grouped by the subsystem or pathway that their identifiers have in BiGG, VMH, KEGG or MetaCyc, so a group may be only a fragment of its pathway.

- ATP + Deoxycytidine -> ADP + DCMP + H+ in the cytosol. Deoxycytidine kinase (EC 2.7.1.145, 2.7.1.213, 2.7.1.74), encoded by CLOINNGCF_020709535_03465.
- GTP + NAD+ -> GDP + H+ + NADP+ in the cytosol. NAD kinase  GTP (EC 2.7.1.23), encoded by CLOINNGCF_020709535_04050.
- DATP + NAD+ -> DADP + H+ + NADP+ in the cytosol. NAD kinase  dATP (EC 2.7.1.23), encoded by CLOINNGCF_020709535_04050.
- DGTP + NAD+ -> DGDP + H+ + NADP+ in the cytosol. NAD kinase  dGTP (EC 2.7.1.23), encoded by CLOINNGCF_020709535_04050.
- DCTP + NAD+ -> DCDP + H+ + NADP+ in the cytosol. NAD kinase  dCTP (EC 2.7.1.23), encoded by CLOINNGCF_020709535_04050.
- DTTP + NAD+ -> DTDP + H+ + NADP+ in the cytosol. NAD kinase  dTTP (EC 2.7.1.23), encoded by CLOINNGCF_020709535_04050.
- ATP + 2-(Formamido)-N1-(5-phospho-D-ribosyl)acetamidine -> ADP + 5-amino-1-(5-phospho-D-ribosyl)imidazole + H+ + Phosphate in the cytosol. Phosphoribosylaminoimidazole synthetase (EC 6.3.3.1), encoded by CLOINNGCF_020709535_04295.